1150773.3 (emmamglass/PATHGENN): Ubiquinone and other terpenoid-quinone biosynthesis
Organism: Streptococcus pyogenes JRS4
8 reactions and 3 genes.
The model file names no subsystems; reactions are grouped by the subsystem or pathway that their identifiers have in BiGG, VMH, KEGG or MetaCyc, so a group may be only a fragment of its pathway.
Gene identifiers with a prefix, such as mdv:C5Q96_00430, appear to be sequence matches in KEGG and can belong to other species.

reaction | equation | compartment | EC | gene rule | PMID
rxn37937_c: Tyrosine Transaminase | L-Tyrosine + 2-Oxoglutarate ⇌ p-hydroxyphenylpyruvate + L-Glutamate | cytosol | 2.6.1.1, 2.6.1.5, 2.6.1.57 | mdv:C5Q96_00430 | -
rxn01827_c: 4-Hydroxyphenylpyruvate:Oxygen Oxidoreductase (Hydroxylating,Decarboxylating) | O2 + p-hydroxyphenylpyruvate → Homogentisate + CO2 | cytosol | 1.13.11.27 | - | -
rxn32357_c: R05614 | 2-Octaprenyl-3-methyl-5-hydroxy-6-methoxy-1,4-benzoquinone + S-Adenosyl-L-methionine ⇌ Ubiquinone-8 + S-Adenosyl-homocysteine + 3 H+ | cytosol | 2.1.1.64 | blau:DQQ01_10870 | -
rxn03395_c: S-Adenosyl-L-Methionine:3-(All-Trans-Octaprenyl)Benzene-1,2-Diol 2-O-Methyltransferase | 2-Octaprenyl-6-hydroxyphenol + S-Adenosyl-L-methionine ⇌ 2-Octaprenyl-6-methoxyphenol + S-Adenosyl-homocysteine + H+ | cytosol | 2.1.1.222 | blau:DQQ01_10870 | -
rxn33220_c: S-Adenosyl-L-Methionine:3-Polyprenylcatechol 1-O-Methyltransferase; | 3-Polyprenylcatechol + S-Adenosyl-L-methionine ⇌ 2-Polyprenyl-6-methoxyphenol + S-Adenosyl-homocysteine + H+ | cytosol | 2.1.1.-, 2.1.1.222 | blau:DQQ01_10870 | -
rxn15785_c: R08781 | 2-Polyprenyl-3-methyl-5-hydroxy-6-methoxy-1,4-benzoquinone + S-Adenosyl-L-methionine ⇌ Q + S-Adenosyl-homocysteine | cytosol | 2.1.1.114, 2.1.1.64 | blau:DQQ01_10870 | -
rxn23800_c: RXN-2562 | delta-Tocopherol + S-Adenosyl-L-methionine → beta-Tocopherol + S-Adenosyl-homocysteine + H+ | cytosol | 2.1.1.95 | cyb:CYB_2403 | -
rxn27334_c: S-adenosyl-L-methionine:gamma-tocopherol 5-O-methyltransferase | gamma-Tocopherol + S-Adenosyl-L-methionine → Vitamin E + S-Adenosyl-homocysteine + H+ | cytosol | 2.1.1.95 | cyb:CYB_2403 | -

Genes: mdv:C5Q96_00430, blau:DQQ01_10870, cyb:CYB_2403